One subsystem of Path2Models BMID000000142622, a genome-scale metabolic model of Mycobacterium tuberculosis RGTB423: 7 reactions and 4 genes.
The model assigns no subsystems; reactions are grouped by the KEGG pathway of their KEGG reaction, so a group may be only a fragment of its pathway. Arrows are two-way because the pipeline did not curate directions.

reaction | equation | compartment | EC | gene rule | PMID
Pyridoxamine:oxygen oxidoreductase (deaminating) | H2O + dioxygen + pyridoxaminium(1+) <=> NH4(+) + hydrogen peroxide + pyridoxal | intracellular | 1.4.3.5 | MRGA423_16315 | -
Pyridoxamine-5'-phosphate:oxygen oxidoreductase (deaminating) | H2O + pyridoxamine 5'-phosphate(1-) + dioxygen <=> NH4(+) + pyridoxal 5'-phosphate + hydrogen peroxide | intracellular | 1.4.3.5 | MRGA423_16315 | -
Pyridoxal 5-phosphate synthase | H(+) + pyridoxal 5'-phosphate + 3 H2O + L-glutamate + phosphate <=> D-ribulose 5-phosphate(2-) + L-glutamine zwitterion + D-glyceraldehyde 3-phosphate | intracellular | 4.3.3.6 | MRGA423_16295 or MRGA423_16310 | -
Pyridoxine 5-phosphate:oxygen oxidoreductase | dioxygen + pyridoxine 5'-phosphate(2-) <=> pyridoxal 5'-phosphate + hydrogen peroxide | intracellular | 1.4.3.5 | MRGA423_16315 | -
Pyridoxine:oxygen oxidoreductase (deaminating) | dioxygen + pyridoxine <=> hydrogen peroxide + pyridoxal | intracellular | 1.1.3.12, 1.4.3.5 | MRGA423_16315 | -
Pyridoxine:NADP+ 4-oxidoreductase | H(+) + pyridoxal + NADPH <=> pyridoxine + NADP(+) | intracellular | 1.1.1.65 | MRGA423_16315 | -
O-Phospho-4-hydroxy-L-threonine:2-oxoglutarate aminotransferase | 2-oxoglutarate + 4-(phosphonooxy)-L-threonine <=> (R)-3-hydroxy-2-oxo-4-(phosphonatoooxy)butanoate + L-glutamate | intracellular | 2.6.1.52 | MRGA423_05540 | -

Subsystem: Vitamin B6 metabolism